Porphyromonas_gingivalis_strain_A7436_SEED_model (emmamglass/reconstructor): Tryptophan metabolism
Organism: Porphyromonas gingivalis
3 reactions and 2 genes.
The model file names no subsystems; reactions are grouped by the subsystem or pathway that their identifiers have in BiGG, VMH, KEGG or MetaCyc, so a group may be only a fragment of its pathway.

1. L tryptophan indole lyase deaminating pyruvate forming (rxn00473_c0), EC 4.1.99.1
   H2O + L-Tryptophan → NH3 + Pyruvate + indol  (cytosol_0)
   Genes: fig|837.83.peg.595

2. rxn03366 (rxn03366_c0), EC 1.2.1.-
   H2O + NADP + 5-(2'-Formylethyl)-4,6-dihydroxypicolinate ⇌ NADPH + 2 H+ + 5-(2'-Carboxyethyl)-4,6-dihydroxypicolinate  (cytosol_0)
   Genes: fig|837.83.peg.1489

3. rxn03365 (rxn03365_c0), EC 1.2.1.-
   H2O + NAD + 5-(2'-Formylethyl)-4,6-dihydroxypicolinate ⇌ NADH + 2 H+ + 5-(2'-Carboxyethyl)-4,6-dihydroxypicolinate  (cytosol_0)
   Genes: fig|837.83.peg.1489